AGORA2 Enterococcus faecalis B1376: Cell wall biosynthesis
Organism: Enterococcus faecalis B1376
64 reactions and 29 genes.

1. CDP-glycerol polyglycerophosphate glycerophosphotransferase (CDPGLYCGPT)
   N-Acetyl-beta-D-mannosaminyl-1,4-N-acetyl-D- glucosaminyldiphosphoundecaprenol + 45 CDPglycerol ⇌ 45 CMP + 45 H+ + Prenol-45n teichoic acid  (cytosol)
   Genes: QAK_RS10790 and QAK_RS04720

2. D-alanine-polyphosphoribitol ligase (ALAPGPL)
   45 D-alanine + 45 ATP + Prenol-45n teichoic acid → 45 AMP + 45 H2O + 45 Diphosphate + Prenol-45n teichoic acid-alanine substituted  (cytosol)
   Genes: QAK_RS11790 and QAK_RS11795 and QAK_RS11800 and QAK_RS11785

3. Teichoic acid D-alanine substituted export (TECAAE)
   Peptidoglycan polymer (n-1 subunits) + Prenol-45n teichoic acid-alanine substituted ⇌ glycerol teichoic acid (n=45), linked, D-ala substituted + Undecaprenyl phosphate  (cytosol)
   Genes: (QAK_RS10755 or QAK_RS09570) and (QAK_RS09575 or QAK_RS10750)

4. UDP-N-acetylglucosamine:undecaprenylphosphate N-acetylglucosamine -1-phosphate transferase (ACGAMT), EC 2.7.8.33
   UDP-N-acetyl-alpha-D-glucosamine(2-) + Undecaprenyl phosphate → UMP + Undecaprenyl diphospho N-acetyl-glucosamine  (cytosol)
   Genes: QAK_RS09635

5. Minor teichoic acid synthesis (n=30) (TECA4S)
   H2O + 30 UDP-N-acetyl-D-galactosamine(2-) + 30 UDPglucose ⇌ minor teichoic acid (acetylgalactosamine glucose phosphate, n=30) + 30 UDP + 30 UMP  (cytosol)

6. phospho-N-acetylmuramoyl-pentapeptide-transferase (gamma-glutamate) (PAPPT2), EC 2.7.8.13
   UDP-N-acetylmuramoyl-L-alanyl-gamma-D-glutamyl-L-lysyl-D-alanyl-D-alanine + Undecaprenyl phosphate → Undecaprenyl-diphospho-N-acetylmuramoyl-L-alanyl-gamma-D-glutamyl-L-lysyl-D-alanyl-D-alanine + UMP  (cytosol)
   Genes: QAK_RS16110

7. UDP-N-acetylglucosamine-N-acetylmuramyl-(pentapeptide)pyrophosphoryl-undecaprenol N-acetylglucosamine transferase (UAGPT2), EC 2.4.1.227
   Undecaprenyl-diphospho-N-acetylmuramoyl-L-alanyl-gamma-D-glutamyl-L-lysyl-D-alanyl-D-alanine + UDP-N-acetyl-alpha-D-glucosamine(2-) → H+ + Undecaprenyl-diphospho-N-acetylmuramoyl-(N-acetylglucosamine)-L-alanyl-gamma-D-glutamyl-L-lysyl-D-alanyl-D-alanine + UDP  (cytosol)
   Genes: QAK_RS16120

8. glutamine synthetase (uaaGgla) (GLNSP2), EC 6.3.1.2
   ATP + Ammonium + Undecaprenyl-diphospho-N-acetylmuramoyl-(N-acetylglucosamine)-L-alanyl-gamma-D-glutamyl-L-lysyl-D-alanyl-D-alanine → ADP + H+ + phosphate + Undecaprenyl-diphospho-N-acetylmuramoyl-(N-acetylglucosamine)-L-alanyl-D-isoglutaminyl-L-lysyl-D-alanyl-D-alanine  (cytosol)
   Genes: QAK_RS09460

9. phospho-N-acetylmuramoyl-pentapeptide-transferase (meso-2,6-diaminopimelate) (PAPPT3), EC 2.7.8.13
   Undecaprenyl phosphate + UDP-N-acetylmuramoyl-L-alanyl-D-glutamyl-meso-2,6-diaminopimeloyl-D-alanyl-D-alanine → Undecaprenyl-diphospho-N-acetylmuramoyl-L-alanyl-D-glutamyl-meso-2,6-diaminopimeloyl-D-alanyl-D-alanine + UMP  (cytosol)
   Genes: QAK_RS16110

10. UDP-N-acetylglucosamine-N-acetylmuramyl-(pentapeptide)pyrophosphoryl-undecaprenol N-acetylglucosamine transferase (UAGPT3), EC 2.4.1.227
   UDP-N-acetyl-alpha-D-glucosamine(2-) + Undecaprenyl-diphospho-N-acetylmuramoyl-L-alanyl-D-glutamyl-meso-2,6-diaminopimeloyl-D-alanyl-D-alanine → H+ + Undecaprenyl-diphospho-N-acetylmuramoyl-(N-acetylglucosamine)-L-ala-D-glu-meso-2,6-diaminopimeloyl-D-ala-D-ala + UDP  (cytosol)
   Genes: QAK_RS16120

11. glutamine synthetase (uaagmda) (GLNSP3), EC 6.3.1.2
   ATP + Ammonium + Undecaprenyl-diphospho-N-acetylmuramoyl-(N-acetylglucosamine)-L-ala-D-glu-meso-2,6-diaminopimeloyl-D-ala-D-ala → ADP + H+ + phosphate + Undecaprenyl-diphospho-N-acetylmuramoyl-(N-acetylglucosamine)-L-alanyl-D-glutaminyl-meso-2,6-diaminopimeloyl-D-alanyl-D-alanine  (cytosol)
   Genes: QAK_RS09460

12. Peptidoglycan subunit synthesis (PEPGLY)
   Peptidoglycan polymer (n-1 subunits) + H+ + Undecaprenyl-diphospho-N-acetylmuramoyl-(N-acetylglucosamine)-L-ala-D-glu-meso-2,6-diaminopimeloyl-D-ala-D-ala → Peptidoglycan polymer (n subunits) + CO2 + Undecaprenyl diphosphate  (cytosol)
   Genes: QAK_RS04600 or QAK_RS07450 or QAK_RS14640

13. undecaprenyl-diphosphatase (UDCPDP), EC 3.6.1.27
   H2O + Undecaprenyl diphosphate → H+ + phosphate + Undecaprenyl phosphate  (cytosol)
   Genes: QAK_RS10535

14. Teichoic acid glucose substituted export (TECAGE)
   Peptidoglycan polymer (n-1 subunits) + Prenol-45n teichoic acid-glucose substituted ⇌ glycerol teichoic acid (n=45), linked, glucose substituted + Undecaprenyl phosphate  (cytosol)
   Genes: (QAK_RS09575 or QAK_RS10750) and (QAK_RS09570 or QAK_RS10755)

15. Teichoic acid unsubstituted export (TECAUE)
   Peptidoglycan polymer (n-1 subunits) + Prenol-45n teichoic acid ⇌ glycerol teichoic acid (n=45), linked, unsubstituted + Undecaprenyl phosphate  (cytosol)
   Genes: (QAK_RS09575 or QAK_RS10750) and (QAK_RS09570 or QAK_RS10755)

16. Polyglycerol-phosphate alpha-glucosyltransferase (PGPGT)
   Prenol-45n teichoic acid + 45 UDPglucose ⇌ 45 H+ + Prenol-45n teichoic acid-glucose substituted + 45 UDP  (cytosol)

17. Ethanolamine ammonia-lyase (ETHAAL), EC 4.3.1.7
   Ethanolamine → Acetaldehyde + Ammonium  (cytosol)
   Genes: QAK_RS06925 or QAK_RS06920

18. glucosamine-1-phosphate N-acetyltransferase (G1PACT), EC 2.3.1.157
   Acetyl-CoA + D-Glucosamine 1-phosphate → N-Acetyl-D-glucosamine 1-phosphate + CoA + H+  (cytosol)
   Genes: 1151211.3.3000_5_4.peg

19. glutamine synthetase (uaaAgld) (GLNSP1), EC 6.3.1.2
   ATP + Ammonium + Undecaprenyl-diphospho-N-acetylmuramoyl-(N-acetylglucosamine)-L-alanyl-D-glutamyl-L-lysyl-D-alanyl-D-alanine → ADP + H+ + phosphate + Undecaprenyl-diphospho-N-acetylmuramoyl-(N-acetylglucosamine)-L-alanyl-D-glutaminyl-L-lysyl-D-alanyl-D-alanine  (cytosol)
   Genes: QAK_RS09460

20. Hexadecanoyl(palmitoyl)-glycerol-3-phosphate O-acyltransferase (HDG3PACT)
   Glycerol 3-phosphate + fa6coa,Iso-C16:0 CoA Isohexadecanoyl-CoA ⇌ 1-hexadecanoyl-sn-glycerol 3-phosphate + CoA  (cytosol)
   Genes: QAK_RS17815 and QAK_RS06980

21. isoheptadecanoyl-UDP-glucosyltransferase (monoglucosyl) (IHDUDPMG)
   1,2-Diisoheptadecanoyl-sn-glycerol + UDPglucose ⇌ H+ + Monoglucosyl-1,2 diisoheptadecanoylglycerol + UDP  (cytosol)

22. isoheptadecanoyl-UDP-glucosyltransferase (diglucosyl) (IHDUDPG)
   Monoglucosyl-1,2 diisoheptadecanoylglycerol + UDPglucose ⇌ Diglucosyl-1,2 diisoheptadecanoylglycerol + H+ + UDP  (cytosol)

23. isoheptadecanoyl-lipoteichoic acid synthesis (n=24), linked, unsubstituted (TECA1SI17), EC 2.7.8.12
   24 CDPglycerol + Diglucosyl-1,2 diisoheptadecanoylglycerol ⇌ 24 CMP + 24 H+ + Isoheptadecanoyllipoteichoic acid (n=24), linked, unsubstituted  (cytosol)
   Genes: QAK_RS10790

24. Isoheptadecanoyl-lipoteichoic acid synthesis n=24 linked glucose substituted (TECA2SI17)
   Isoheptadecanoyllipoteichoic acid (n=24), linked, unsubstituted + 24 UDPglucose ⇌ 24 H+ + Isoheptadecanoyllipoteichoic acid (n=24), linked, glucose substituted + 24 UDP  (cytosol)

25. Isoheptadecanoyl-lipoteichoic acid synthesis n=24 unlinked D-alanine substituted (TECA3SI17)
   24 D-alanine + 24 ATP + Isoheptadecanoyllipoteichoic acid (n=24), linked, unsubstituted → 24 AMP + 24 H2O + Isoheptadecanoyllipoteichoic acid (n=24), linked, D-alanine substituted + 24 Diphosphate  (cytosol)
   Genes: QAK_RS11785

26. isoheptadecanoyl-lipoteichoic acid synthesis (n=24), linked, N-acetylglucosamine substituted (TECA5SI17), EC 2.7.8.-
   Isoheptadecanoyllipoteichoic acid (n=24), linked, unsubstituted + 24 UDP-N-acetyl-alpha-D-glucosamine(2-) ⇌ 24 H+ + Isoheptadecanoyllipoteichoic acid (n=24), linked, N-acetyl-D-glucosamine + 24 UDP  (cytosol)
   Genes: QAK_RS09635

27. phosphoglucosamine mutase (PGAMT), EC 5.4.2.10
   D-Glucosamine 1-phosphate ⇌ D-Glucosamine 6-phosphate  (cytosol)
   Genes: 1151211.3.1052_3.peg

28. Stearoyl-glycerol-3-phosphate O-acyltransferase (SGAT)
   Glycerol 3-phosphate + Stearoyl-CoA (n-C18:0CoA) → 1-octadecanoyl-sn-glycerol 3-phosphate + CoA  (cytosol)
   Genes: QAK_RS17815 and QAK_RS06980

29. Stearoyl-UDP-glucosyltransferase monoglucosyl (SUDPMGT)
   1,2-Diacyl-sn-glycerol (dioctadecanoyl, n-C18:0) + UDPglucose → H+ + Monoglucosyl-1,2 distearoylglycerol + UDP  (cytosol)

30. Stearoyl-UDP-glucosyltransferase diglucosyl (SUDPDGT)
   Monoglucosyl-1,2 distearoylglycerol + UDPglucose → Diglucosyl-1,2 distearoylglycerol + H+ + UDP  (cytosol)

31. stearoyl-lipoteichoic acid synthesis (n=24), linked, unsubstituted (TECA1S180), EC 2.7.8.12
   24 CDPglycerol + Diglucosyl-1,2 distearoylglycerol ⇌ 24 CMP + 24 H+ + Stearoyllipoteichoic acid (n=24), linked, unsubstituted  (cytosol)
   Genes: QAK_RS10790

32. Stearoyl-lipoteichoic acsd synthesis n=24 linked glucose substituted (TECA2S180)
   Stearoyllipoteichoic acid (n=24), linked, unsubstituted + 24 UDPglucose ⇌ 24 H+ + Stearoyllipoteichoic acid (n=24), linked, glucose substituted + 24 UDP  (cytosol)

33. Stearoyl-lipoteichoic acid synthesis n=24 unlinked D-alanine substituted (TECA3S180)
   24 D-alanine + 24 ATP + Stearoyllipoteichoic acid (n=24), linked, unsubstituted → 24 AMP + 24 H2O + 24 Diphosphate + Stearoyllipoteichoic acid (n=24), linked, D-alanine substituted  (cytosol)
   Genes: QAK_RS11785

34. stearoyl-lipoteichoic acid synthesis (n=24), linked, N-acetylglucosamine substituted (TECA5S180), EC 2.7.8.-
   Stearoyllipoteichoic acid (n=24), linked, unsubstituted + 24 UDP-N-acetyl-alpha-D-glucosamine(2-) ⇌ 24 H+ + Stearoyllipoteichoic acid (n=24), linked, N-acetyl-D-glucosamine + 24 UDP  (cytosol)
   Genes: QAK_RS09635

35. Tetradecanoyl-CoA(myristoyl)-glycerol-3-phosphate O-acyltransferase (TDG3PACT)
   Glycerol 3-phosphate + Tetradecanoyl-CoA (n-C14:0CoA) ⇌ 1-tetradecanoyl-sn-glycerol 3-phosphate + CoA  (cytosol)
   Genes: QAK_RS06980 and QAK_RS17815

36. DTDP-4-Dehydrorhamnose 3, 5-Epimerase (TDPDRE), EC 5.1.3.13
   dTDP-4-dehydro-6-deoxy-alpha-D-glucose(2-) → dTDP-4-dehydro-6-deoxy-L-mannose(2-)  (cytosol)
   Genes: QAK_RS09610

37. myristoyl-lipoteichoic acid synthesis (n=24), linked, unsubstituted (TECA1S140), EC 2.7.8.12
   24 CDPglycerol + Diglucosyl-1,2 dimyristoylglycerol ⇌ 24 CMP + 24 H+ + Myristoyllipoteichoic acid (n=24), linked, unsubstituted  (cytosol)
   Genes: QAK_RS10790

38. Myristoyl-lipoteichoic acid synthesis n=24 unlinked D-alanine substituted (TECA3S140)
   24 D-alanine + 24 ATP + Myristoyllipoteichoic acid (n=24), linked, unsubstituted → 24 AMP + 24 H2O + Myristoyllipoteichoic acid (n=24), linked, D-alanine substituted + 24 Diphosphate  (cytosol)
   Genes: QAK_RS11785

39. myristoyl-lipoteichoic acid synthesis (n=24), linked, N-acetylglucosamine substituted (TECA5S140), EC 2.7.8.-
   Myristoyllipoteichoic acid (n=24), linked, unsubstituted + 24 UDP-N-acetyl-alpha-D-glucosamine(2-) ⇌ 24 H+ + Myristoyllipoteichoic acid (n=24), linked, N-acetyl-D-glucosamine + 24 UDP  (cytosol)
   Genes: QAK_RS09635

40. palmitoyl-lipoteichoic acid synthesis (n=24), linked, unsubstituted (TECA1S160), EC 2.7.8.12
   24 CDPglycerol + Diglucosyl-1,2 dipalmitoylglycerol ⇌ 24 CMP + 24 H+ + Palmitoyllipoteichoic acid (n=24), linked, unsubstituted  (cytosol)
   Genes: QAK_RS10790

41. Palmitoyl-lipoteichoic acid synthesis n=24 unlinked D-alanine substituted (TECA3S160)
   24 D-alanine + 24 ATP + Palmitoyllipoteichoic acid (n=24), linked, unsubstituted → 24 AMP + 24 H2O + Palmitoyllipoteichoic acid (n=24), linked, D-alanine substituted + 24 Diphosphate  (cytosol)
   Genes: QAK_RS11785

42. palmitoyl-lipoteichoic acid synthesis (n=24), linked, N-acetylglucosamine substituted (TECA5S160), EC 2.7.8.-
   Palmitoyllipoteichoic acid (n=24), linked, unsubstituted + 24 UDP-N-acetyl-alpha-D-glucosamine(2-) ⇌ 24 H+ + Palmitoyllipoteichoic acid (n=24), linked, N-acetyl-D-glucosamine + 24 UDP  (cytosol)
   Genes: QAK_RS09635

43. anteisopentadecanoyl-lipoteichoic acid synthesis (n=24), linked, unsubstituted (TECA1SAI15), EC 2.7.8.12
   24 CDPglycerol + Diglucosyl-1,2 dianteisopentadecanoylglycerol ⇌ Anteisopentadecanoyllipoteichoic acid (n=24), linked, unsubstituted + 24 CMP + 24 H+  (cytosol)
   Genes: QAK_RS10790

44. Anteisopentadecanoyl-lipoteichoic acid synthesis n=24 unlinked D-alanine substituted (TECA3SAI15)
   Anteisopentadecanoyllipoteichoic acid (n=24), linked, unsubstituted + 24 D-alanine + 24 ATP → Anteisopentadecanoyllipoteichoic acid (n=24), linked, D-alanine substituted + 24 AMP + 24 H2O + 24 Diphosphate  (cytosol)
   Genes: QAK_RS11785

45. anteisopentadecanoyl-lipoteichoic acid synthesis (n=24), linked, N-acetylglucosamine substituted (TECA5SAI15), EC 2.7.8.-
   Anteisopentadecanoyllipoteichoic acid (n=24), linked, unsubstituted + 24 UDP-N-acetyl-alpha-D-glucosamine(2-) ⇌ Anteisopentadecanoyllipoteichoic acid (n=24), linked, N-acetyl-D-glucosamine + 24 H+ + 24 UDP  (cytosol)
   Genes: QAK_RS09635

46. anteisoheptadecanoyl-lipoteichoic acid synthesis (n=24), linked, unsubstituted (TECA1SAI17), EC 2.7.8.12
   24 CDPglycerol + Diglucosyl-1,2 dianteisoheptadecanoylglycerol ⇌ Anteisoheptadecanoyllipoteichoic acid (n=24), linked, unsubstituted + 24 CMP + 24 H+  (cytosol)
   Genes: QAK_RS10790

47. Anteisoheptadecanoyl-lipoteichoic acid synthesis n=24 linked glucose substituted (TECA2SAI17)
   Anteisoheptadecanoyllipoteichoic acid (n=24), linked, unsubstituted + 24 UDPglucose ⇌ Anteisoheptadecanoyllipoteichoic acid (n=24), linked, glucose substituted + 24 H+ + 24 UDP  (cytosol)

48. Anteisoheptadecanoyl-lipoteichoic acid synthesis n=24 unlinked D-alanine substituted (TECA3SAI17)
   Anteisoheptadecanoyllipoteichoic acid (n=24), linked, unsubstituted + 24 D-alanine + 24 ATP → Anteisoheptadecanoyllipoteichoic acid (n=24), linked, D-alanine substituted + 24 AMP + 24 H2O + 24 Diphosphate  (cytosol)
   Genes: QAK_RS11785

49. anteisoheptadecanoyl-lipoteichoic acid synthesis (n=24), linked, N-acetylglucosamine substituted (TECA5SAI17), EC 2.7.8.-
   Anteisoheptadecanoyllipoteichoic acid (n=24), linked, unsubstituted + 24 UDP-N-acetyl-alpha-D-glucosamine(2-) ⇌ Anteisoheptadecanoyllipoteichoic acid (n=24), linked, N-acetyl-D-glucosamine + 24 H+ + 24 UDP  (cytosol)
   Genes: QAK_RS09635

50. isotetradecanoyl-lipoteichoic acid synthesis (n=24), linked, unsubstituted (TECA1SI14), EC 2.7.8.12
   24 CDPglycerol + Diglucosyl-1,2 diisotetradecanoylglycerol ⇌ 24 CMP + 24 H+ + Isotetradecanoyllipoteichoic acid (n=24), linked, unsubstituted  (cytosol)
   Genes: QAK_RS10790

51. Isotetradecanoyl-lipoteichoic acid synthesis n=24 unlinked D-alanine substituted (TECA3SI14)
   24 D-alanine + 24 ATP + Isotetradecanoyllipoteichoic acid (n=24), linked, unsubstituted → 24 AMP + 24 H2O + Isotetradecanoyllipoteichoic acid (n=24), linked, D-alanine substituted + 24 Diphosphate  (cytosol)
   Genes: QAK_RS11785

52. isotetradecanoyl-lipoteichoic acid synthesis (n=24), linked, N-acetylglucosamine substituted (TECA5SI14), EC 2.7.8.-
   Isotetradecanoyllipoteichoic acid (n=24), linked, unsubstituted + 24 UDP-N-acetyl-alpha-D-glucosamine(2-) ⇌ 24 H+ + Isotetradecanoyllipoteichoic acid (n=24), linked, N-acetyl-D-glucosamine + 24 UDP  (cytosol)
   Genes: QAK_RS09635

53. isopentadecanoyl-lipoteichoic acid synthesis (n=24), linked, unsubstituted (TECA1SI15), EC 2.7.8.12
   24 CDPglycerol + Diglucosyl-1,2 diisopentadecanoylglycerol ⇌ 24 CMP + 24 H+ + Isopentadecanoyllipoteichoic acid (n=24), linked, unsubstituted  (cytosol)
   Genes: QAK_RS10790

54. Isopentadecanoyl-lipoteichoic acid synthesis n=24 unlinked D-alanine substituted (TECA3SI15)
   24 D-alanine + 24 ATP + Isopentadecanoyllipoteichoic acid (n=24), linked, unsubstituted → 24 AMP + 24 H2O + Isopentadecanoyllipoteichoic acid (n=24), linked, D-alanine substituted + 24 Diphosphate  (cytosol)
   Genes: QAK_RS11785

55. isopentadecanoyl-lipoteichoic acid synthesis (n=24), linked, N-acetylglucosamine substituted (TECA5SI15), EC 2.7.8.-
   Isopentadecanoyllipoteichoic acid (n=24), linked, unsubstituted + 24 UDP-N-acetyl-alpha-D-glucosamine(2-) ⇌ 24 H+ + Isopentadecanoyllipoteichoic acid (n=24), linked, N-acetyl-D-glucosamine + 24 UDP  (cytosol)
   Genes: QAK_RS09635

56. isohexadecanoyl-lipoteichoic acid synthesis (n=24), linked, unsubstituted (TECA1SI16), EC 2.7.8.12
   24 CDPglycerol + Diglucosyl-1,2 diisohexadecanoylglycerol ⇌ 24 CMP + 24 H+ + Isohexadecanoyllipoteichoic acid (n=24), linked, unsubstituted  (cytosol)
   Genes: QAK_RS10790

57. Isohexadecanoyl-lipoteichoic acid synthesis n=24 unlinked D-alanine substituted (TECA3SI16)
   24 D-alanine + 24 ATP + Isohexadecanoyllipoteichoic acid (n=24), linked, unsubstituted → 24 AMP + 24 H2O + Isohexadecanoyllipoteichoic acid (n=24), linked, D-alanine substituted + 24 Diphosphate  (cytosol)
   Genes: QAK_RS11785

58. isohexadecanoyl-lipoteichoic acid synthesis (n=24), linked, N-acetylglucosamine substituted (TECA5SI16), EC 2.7.8.-
   Isohexadecanoyllipoteichoic acid (n=24), linked, unsubstituted + 24 UDP-N-acetyl-alpha-D-glucosamine(2-) ⇌ 24 H+ + Isohexadecanoyllipoteichoic acid (n=24), linked, N-acetyl-D-glucosamine + 24 UDP  (cytosol)
   Genes: QAK_RS09635

59. UDP-N-acetylenolpyruvoylglucosamine reductase (UAPGR), EC 1.1.1.158
   H+ + NADPH + UDP-N-acetyl-3-O-(1-carboxyvinyl)-D-glucosamine → NADP+ + UDP-N-acetylmuramate  (cytosol)
   Genes: QAK_RS11730

60. UDP-N-acetylmuramoyl-L-alanine synthetase (UAMAS), EC 6.3.2.8
   L-alanine + ATP + UDP-N-acetylmuramate → ADP + H+ + phosphate + UDP-N-acetylmuramoyl-L-alanine  (cytosol)
   Genes: QAK_RS08235

61. UDP-N-acetylmuramoyl-L-alanyl-D-glutamate synthetase (UAMAGS), EC 6.3.2.9
   ATP + D-Glutamate + UDP-N-acetylmuramoyl-L-alanine → ADP + H+ + phosphate + UDP-N-acetylmuramoyl-L-alanyl-D-glutamate  (cytosol)
   Genes: QAK_RS16115

62. UDP-N-acetylmuramoyl-L-alanyl-D-glutamyl-meso-2,6-diaminopimelate synthetase (UAAGDS), EC 6.3.2.13
   meso-2,6-Diaminoheptanedioate + ATP + UDP-N-acetylmuramoyl-L-alanyl-D-glutamate → ADP + H+ + phosphate + UDP-N-acetylmuramoyl-L-alanyl-D-gamma-glutamyl-meso-2,6-diaminopimelate  (cytosol)

63. UDP-N-acetylmuramoyl-L-alanyl-D-glutamyl-meso-2,6-diaminopimeloyl-D-alanyl-D-alanine synthetase (UGMDDS), EC 6.3.2.15
   D-Alanyl-D-alanine + ATP + UDP-N-acetylmuramoyl-L-alanyl-D-gamma-glutamyl-meso-2,6-diaminopimelate → ADP + H+ + phosphate + UDP-N-acetylmuramoyl-L-alanyl-D-glutamyl-meso-2,6-diaminopimeloyl-D-alanyl-D-alanine  (cytosol)

64. Undecaprenyl diphosphate synthase (UDCPDPS), EC 2.5.1.31
   Farnesyl diphosphate + 8 Isopentenyl diphosphate → 8 Diphosphate + Undecaprenyl diphosphate  (cytosol)
   Genes: QAK_RS10800